Galactose metabolism in Acetobacter pasteurianus (strain NBRC 3283 / LMG 1513 / CCTM 1153)
Subsystem of Path2Models BMID000000141044, a genome-scale metabolic model of Acetobacter pasteurianus (strain NBRC 3283 / LMG 1513 / CCTM 1153). It holds 5 reactions and 8 genes.
The model assigns no subsystems; reactions are grouped by the KEGG pathway of their KEGG reaction, so a group may be only a fragment of its pathway. Arrows are two-way because the pipeline did not curate directions.

1. alpha-D-Glucose 1-phosphate 1,6-phosphomutase, EC 5.4.2.10, 5.4.2.2, 5.4.2.5, 5.4.2.6, 5.4.2.8
   alpha-D-glucose 6-phosphate(2-) <-> alpha-D-glucose 1-phosphate(2-)  (intracellular)
   Genes: APA01_15810 or MetaCyc_GI0T_1583_MONOMER
   KEGG R00959

2. UTP:alpha-D-glucose-1-phosphate uridylyltransferase, EC 2.7.7.9
   H(+) + diphosphate(3-) + UDP-D-glucose(2-) <-> H(+) + UTP (3-) + alpha-D-glucose 1-phosphate(2-)  (intracellular)
   Genes: APA01_11170 or MetaCyc_GI0T_1119_MONOMER
   KEGG R00289

3. UDP-glucose 4-epimerase, EC 5.1.3.2
   UDP-D-glucose(2-) <-> UDP-alpha-D-galactose  (intracellular)
   Genes: APA01_08610 or MetaCyc_GI0T_861_MONOMER
   KEGG R00291

4. UDP-D-galactopyranose furanomutase, EC 5.4.99.9
   UDP-alpha-D-galactose <-> UDP-alpha-D-galactofuranose  (intracellular)
   Genes: MetaCyc_GI0T_1761_MONOMER
   KEGG R00505

5. N-acetyl-D-galactosamine 6-phosphate amidohydrolase, EC 3.5.1.25
   H2O + N-acetyl-D-galactosamine 6-phosphate <-> acetate + D-galactosamine 6-phosphate  (intracellular)
   Genes: MetaCyc_GI0T_49_MONOMER
   KEGG R05168